Pathway: Metabolic pathways - Podarcis raffonei (Aeolian wall lizard) (part 10 of 14)
KEGG pathway praf01100
Organism: Podarcis raffonei (Aeolian wall lizard) (Eukaryotes > Animals > Reptiles > Squamata)
Projected from a reference pathway through KEGG orthologs, so not all of it need apply to this organism.

## Further reactions
* L-Tryptophan <=> Indolepyruvate. L-Tryptophan + H2O + Oxygen <=> Indolepyruvate + Ammonia + Hydrogen peroxide (R00677, EC 1.4.3.2). Catalysed by L-amino-acid oxidase: 128408725, 128408894, 128408900, 128408905.
* 3,4-Dihydroxyphenylacetaldehyde <=> 3,4-Dihydroxyphenylacetate. 3,4-Dihydroxyphenylacetaldehyde + NAD+ + H2O <=> 3,4-Dihydroxyphenylacetate + NADH + H+ (R03300, EC 1.2.1.5). Catalysed by aldehyde dehydrogenase (NAD(P)+): 128419428.
* 3,4-Dihydroxyphenylacetaldehyde <=> 3,4-Dihydroxyphenylacetate. 3,4-Dihydroxyphenylacetaldehyde + NADP+ + H2O <=> 3,4-Dihydroxyphenylacetate + NADPH + H+ (R03302, EC 1.2.1.5). Catalysed by aldehyde dehydrogenase (NAD(P)+): 128419428.
* L-Formylkynurenine <=> Formylanthranilate. L-Formylkynurenine + H2O <=> Formylanthranilate + L-Alanine (R03936, EC 3.7.1.3). Catalysed by kynureninase: KYNU.
* Formylanthranilate <=> Anthranilate. Formylanthranilate + H2O <=> Formate + Anthranilate (R00988, EC 3.5.1.9). Catalysed by arylformamidase: AFMID.
* Anthranilate <=> L-Kynurenine. L-Kynurenine + H2O <=> Anthranilate + L-Alanine (R00987, EC 3.7.1.3). Catalysed by kynureninase: KYNU.
* L-Kynurenine <=> 4-(2-Aminophenyl)-2,4-dioxobutanoate. L-Kynurenine + 2-Oxoglutarate <=> 4-(2-Aminophenyl)-2,4-dioxobutanoate + L-Glutamate (R01956, EC 2.6.1.7). Catalysed by kynurenine---oxoglutarate transaminase / cysteine-S-conjugate beta-lyase / glutamine---phenylpyruvate transaminase: KYAT1, KYAT3; kynurenine/2-aminoadipate aminotransferase: AADAT, 128420849.
* 3-Hydroxyanthranilate <=> Cinnavalininate. 2 3-Hydroxyanthranilate + 4 Oxygen <=> Cinnavalininate + 2 Superoxide + 2 Hydrogen peroxide + 2 H+ (R02670, EC 1.11.1.6). Catalysed by catalase: 128413739, CAT.
* Nicotinate D-ribonucleotide <=> Nicotinate. Nicotinate D-ribonucleotide + Diphosphate + ADP + Orthophosphate <=> Nicotinate + 5-Phospho-alpha-D-ribose 1-diphosphate + ATP + H2O + H+ (R01724, EC 6.3.4.21). Catalysed by nicotinate phosphoribosyltransferase: NAPRT (128417005).
* Nicotinamide <=> 1-Methylnicotinamide. S-Adenosyl-L-methionine + Nicotinamide + H+ <=> S-Adenosyl-L-homocysteine + 1-Methylnicotinamide (R01269, EC 2.1.1.1). Catalysed by nicotinamide N-methyltransferase: 128402792, 128402793, 128402994.
* 1-Methylnicotinamide <=> N1-Methyl-4-pyridone-5-carboxamide. 1-Methylnicotinamide + Oxygen + H2O <=> N1-Methyl-4-pyridone-5-carboxamide + Hydrogen peroxide + H+ (R04085, EC 1.2.3.1). Catalysed by aldehyde oxidase: 128399510, 128399517.
* 1-Methylnicotinamide <=> N1-Methyl-2-pyridone-5-carboxamide. 1-Methylnicotinamide + Oxygen + H2O <=> N1-Methyl-2-pyridone-5-carboxamide + Hydrogen peroxide + H+ (R08408, EC 1.2.3.1). Catalysed by aldehyde oxidase: 128399510, 128399517.
* Nicotinate D-ribonucleotide <=> Deamino-NAD+. Deamino-NAD+ + H2O <=> AMP + Nicotinate D-ribonucleotide (R03004, EC 3.6.1.22, 3.6.1.9). Catalysed by ectonucleotide pyrophosphatase/phosphodiesterase family member 1/3: ENPP1, ENPP3; NAD+ diphosphatase: NUDT13 (128413980), NUDT12 (128423321).
* Nicotinate D-ribonucleotide <=> Nicotinate D-ribonucleoside. Nicotinate D-ribonucleotide + H2O <=> Nicotinate D-ribonucleoside + Orthophosphate (R03346, EC 3.1.3.5). Catalysed by 5'-nucleotidase: NT5M, NT5C, NT5C1B, NT5C2, 128416424, NT5C1A, 128419964; 5'-nucleotidase: NT5E.
* Nicotinate D-ribonucleoside <=> Nicotinate. Nicotinate D-ribonucleoside + Orthophosphate <=> Nicotinate + alpha-D-Ribose 1-phosphate + H+ (R02295, EC 2.4.2.1). Catalysed by purine-nucleoside phosphorylase: PNP, 128416652.
* Nicotinate D-ribonucleotide <=> Nicotinate D-ribonucleoside. Nicotinate D-ribonucleotide + ADP <=> Nicotinate D-ribonucleoside + ATP (R03347, EC 2.7.1.173). Catalysed by nicotinamide/nicotinate riboside kinase: 128401739, NMRK2 (128405796), NMRK1 (128423074).
* NAD+ <=> Nicotinamide. NAD+ + H2O <=> Nicotinamide + ADP-ribose (R00102, EC 3.2.2.6). Catalysed by ADP-ribosyl cyclase 1: 128420836; NAD(+) hydrolase SARM1: SARM1 (128402343).
* NAD+ <=> NADP+. ATP + NAD+ <=> ADP + NADP+ (R00104, EC 2.7.1.23). Catalysed by NAD+ kinase: NADK (128419705), NADK2 (128423181).
* NAD+ <=> Nicotinamide. NAD+ + Histone N6-acetyl-L-lysine + H2O <=> Nicotinamide + Histone-L-lysine + O-Acetyl-ADP-ribose + H+ (R10633, EC 2.3.1.286). Catalysed by NAD-dependent protein deacetylase sirtuin 1: SIRT1 (128413901); NAD-dependent protein deacetylase sirtuin 2: SIRT2 (128420266); NAD-dependent protein deacetylase sirtuin 3: SIRT3 (128417515); NAD-dependent protein deacetylase/lipoamidase sirtuin 4: SIRT4 (128403342); NAD-dependent protein deacetylase sirtuin 5: SIRT5 (128417736); NAD-dependent protein deacetylase sirtuin 6: SIRT6 (128405917); NAD-dependent protein deacetylase sirtuin 7: SIRT7 (128407392).
* NAD+ <=> Nicotinamide. NAD+ + Protein N6-acetyl-L-lysine + H2O <=> Nicotinamide + Protein lysine + O-Acetyl-ADP-ribose + H+ (R10634, EC 2.3.1.286). Catalysed by NAD-dependent protein deacetylase sirtuin 1: SIRT1; NAD-dependent protein deacetylase sirtuin 2: SIRT2; NAD-dependent protein deacetylase sirtuin 3: SIRT3; NAD-dependent protein deacetylase/lipoamidase sirtuin 4: SIRT4; NAD-dependent protein deacetylase sirtuin 5: SIRT5; NAD-dependent protein deacetylase sirtuin 6: SIRT6; NAD-dependent protein deacetylase sirtuin 7: SIRT7.
* NAD+ <=> NADP+. NADPH + NAD+ + H+ <=> NADP+ + NADH + H+ (R13176, EC 7.1.1.1). Catalysed by proton-translocating NAD(P)+ transhydrogenase: 128401838, NNT (128423047).
* dGDP <=> dGTP. dGTP + Pyruvate <=> dGDP + Phosphoenolpyruvate (R01858, EC 2.7.1.40). Catalysed by pyruvate kinase: PKM; pyruvate kinase isozymes R/L: PKLR.
* dGDP <=> dGMP. ATP + dGMP <=> ADP + dGDP (R02090, EC 2.7.4.8). Catalysed by guanylate kinase: GUK1.
* dCDP <=> dCMP. ATP + dCMP <=> ADP + dCDP (R01665, EC 2.7.4.14). Catalysed by UMP-CMP kinase: CMPK1; UMP-CMP kinase 2, mitochondrial: CMPK2.
* dCDP <=> dCMP. dCDP + H2O <=> dCMP + Orthophosphate (R01667, EC 3.6.1.12). Catalysed by dCTP diphosphatase: DCTPP1.
* Links Enzyme N6-(lipoyl)lysine + 4-Methyl-2-oxopentanoate and [Dihydrolipoyllysine-residue (2-methylpropanoyl)transferase] S-(3-methylbutanoyl)dihydrolipoyllysine. 4-Methyl-2-oxopentanoate + Enzyme N6-(lipoyl)lysine <=> [Dihydrolipoyllysine-residue (2-methylpropanoyl)transferase] S-(3-methylbutanoyl)dihydrolipoyllysine + CO2 (R01702, EC 1.2.4.4). Catalysed by 2-oxoisovalerate dehydrogenase E1 component subunit alpha: BCKDHA; 2-oxoisovalerate dehydrogenase E1 component subunit beta: BCKDHB.
* L-Arginine <=> N(omega)-Hydroxyarginine. L-Arginine + Oxygen + NADPH + H+ <=> N(omega)-Hydroxyarginine + NADP+ + H2O (R00558, EC 1.14.13.39). Catalysed by nitric-oxide synthase, brain: NOS1 (128404348); nitric-oxide synthase, inducible: NOS2 (128402843); nitric-oxide synthase, endothelial: NOS3 (128423990).
* N(omega)-Hydroxyarginine <=> Nitric oxide. NADPH + 2 N(omega)-Hydroxyarginine + 2 Oxygen + H+ <=> NADP+ + 2 Nitric oxide + 2 L-Citrulline + 2 H2O (R00111, EC 1.14.13.39). Catalysed by nitric-oxide synthase, brain: NOS1; nitric-oxide synthase, inducible: NOS2; nitric-oxide synthase, endothelial: NOS3.
* 4-Guanidinobutanoate <=> 4-Aminobutanoate. L-Arginine + 4-Aminobutanoate <=> L-Ornithine + 4-Guanidinobutanoate (R01989, EC 2.1.4.1). Catalysed by glycine amidinotransferase: GATM.
* 4-Aminobutanoate <=> Homocarnosine. ATP + L-Histidine + 4-Aminobutanoate <=> ADP + Orthophosphate + Homocarnosine (R01991, EC 6.3.2.11). Catalysed by carnosine synthase: CARNS1.
* 4-Aminobutanoate <=> Homocarnosine. Homocarnosine + H2O <=> 4-Aminobutanoate + L-Histidine (R01992, EC 3.4.13.18, 3.4.13.20). Catalysed by beta-Ala-His dipeptidase: 128417668; cytosolic nonspecific dipeptidase: CNDP2, 128417670.
* 4-Guanidinobutanoate <=> 4-Aminobutanoate. 4-Guanidinobutanoate + H2O <=> 4-Aminobutanoate + Urea (R01990, EC 3.5.3.7). Catalysed by taurocyamine/4-guanidinobutanoate/3-guanidinopropanoate hydrolase: AGMAT (128419611).
* D-Arginine <=> 5-Guanidino-2-oxopentanoate. D-Arginine + H2O + Oxygen <=> 5-Guanidino-2-oxopentanoate + Ammonia + Hydrogen peroxide (R02923, EC 1.4.3.3). Catalysed by D-amino-acid oxidase: DAO.
* L-Citrulline <=> L-Arginine. 2 L-Arginine + 4 Oxygen + 3 NADPH + 3 H+ <=> 2 Nitric oxide + 2 L-Citrulline + 3 NADP+ + 4 H2O (R00557, EC 1.14.13.39). Catalysed by nitric-oxide synthase, brain: NOS1; nitric-oxide synthase, inducible: NOS2; nitric-oxide synthase, endothelial: NOS3.
* Pyridoxal phosphate <=> Pyridoxamine phosphate. Pyridoxamine phosphate + H2O + Oxygen <=> Pyridoxal phosphate + Ammonia + Hydrogen peroxide (R00277, EC 1.4.3.5). Catalysed by pyridoxamine 5'-phosphate oxidase: PNPO.
* Pyridoxamine phosphate <=> Pyridoxamine. ATP + Pyridoxamine <=> ADP + Pyridoxamine phosphate (R02493, EC 2.7.1.35). Catalysed by pyridoxine kinase: PDXK.
* Pyridoxamine phosphate <=> Pyridoxamine. Pyridoxamine + Orthophosphate <=> Pyridoxamine phosphate + H2O (R02494, EC 3.1.3.74). Catalysed by pyridoxal phosphate phosphatase PHOSPHO2: PHOSPHO2.
* D-Gluconic acid <=> D-Glucono-1,5-lactone. D-Glucono-1,5-lactone + H2O <=> D-Gluconic acid (R01519, EC 3.1.1.17). Catalysed by gluconolactonase: 128411725, 128411726.
* D-Gluconic acid <=> 6-Phospho-D-gluconate. ATP + D-Gluconic acid <=> ADP + 6-Phospho-D-gluconate (R01737, EC 2.7.1.12). Catalysed by gluconokinase: IDNK (128423365).
* Tryptamine <=> Indole-3-acetaldehyde. Tryptamine + H2O + Oxygen <=> Indole-3-acetaldehyde + Ammonia + Hydrogen peroxide (R02173, EC 1.4.3.22, 1.4.3.4). Catalysed by monoamine oxidase: 128413076, MAOB; diamine oxidase: 128424003.
* Pregnenolone <=> 3beta-Hydroxypregn-5-en-20-one sulfate. Pregnenolone + Sulfate <=> 3beta-Hydroxypregn-5-en-20-one sulfate + H2O (R08942, EC 3.1.6.2). Catalysed by steryl-sulfatase: STS.
* Pregnenolone <=> 3beta-Hydroxypregn-5-en-20-one sulfate. Pregnenolone + 3'-Phosphoadenylyl sulfate <=> 3beta-Hydroxypregn-5-en-20-one sulfate + Adenosine 3',5'-bisphosphate (R08978, EC 2.8.2.2). Catalysed by alcohol sulfotransferase: 128400022, SULT2A1, 128418550, 128418557.
* 17alpha-Hydroxyprogesterone <=> Androstenedione. 17alpha-Hydroxyprogesterone + [Reduced NADPH---hemoprotein reductase] + Oxygen <=> Androstenedione + Acetate + [Oxidized NADPH---hemoprotein reductase] + H2O (R08518, EC 1.14.14.32). Catalysed by steroid 17alpha-monooxygenase / 17alpha-hydroxyprogesterone deacetylase: 128414286.
* Androstenedione <=> 11beta-Hydroxyandrost-4-ene-3,17-dione. 2 Reduced adrenal ferredoxin + Androstenedione + Oxygen + 2 H+ <=> 11beta-Hydroxyandrost-4-ene-3,17-dione + 2 Oxidized adrenal ferredoxin + H2O (R02725, EC 1.14.15.4). Catalysed by steroid 11beta-monooxygenase: 128416955.
* 11beta-Hydroxyandrost-4-ene-3,17-dione <=> Adrenosterone. 11beta-Hydroxyandrost-4-ene-3,17-dione + NADP+ <=> Adrenosterone + NADPH + H+ (R04758, EC 1.1.1.146). Catalysed by corticosteroid 11-beta-dehydrogenase isozyme 1: 128403343, 128403344, HSD11B1.
* Androstenedione <=> 5alpha-Androstane-3,17-dione. 5alpha-Androstane-3,17-dione + NADP+ <=> Androstenedione + NADPH + H+ (R10242, EC 1.3.1.22). Catalysed by 3-oxo-5-alpha-steroid 4-dehydrogenase 1: SRD5A1; 3-oxo-5-alpha-steroid 4-dehydrogenase 2: SRD5A2; 3-oxo-5-alpha-steroid 4-dehydrogenase 3 / polyprenol reductase: SRD5A3.
* 5alpha-Androstane-3,17-dione <=> Dihydrotestosterone. 5alpha-Androstane-3,17-dione + NADPH + H+ <=> Dihydrotestosterone + NADP+ (R13220, EC 1.1.1.51, 1.1.1.64). Catalysed by aldo-keto reductase family 1 member C3: 128421907, 128421908; testosterone 17beta-dehydrogenase (NADP+): HSD17B3.
* 5alpha-Androstane-3,17-dione <=> Dihydrotestosterone. 5alpha-Androstane-3,17-dione + NADH + H+ <=> Dihydrotestosterone + NAD+ (R13221, EC 1.1.1.51). Catalysed by aldo-keto reductase family 1 member C3: 128421907, 128421908.
* Androsterone <=> 5alpha-Androstane-3,17-dione. Androsterone + NAD+ <=> 5alpha-Androstane-3,17-dione + NADH + H+ (R02476, EC 1.1.1.239, 1.1.1.-). Catalysed by 17beta-estradiol 17-dehydrogenase / all-trans-retinol dehydrogenase (NAD+) / 3alpha(17beta)-hydroxysteroid dehydrogenase (NAD+): 128405364, 128405390; 11-cis-retinol dehydrogenase / 3alpha-hydroxysteroid dehydrogenase: RDH5; retinol dehydrogenase / 3alpha-hydroxysteroid dehydrogenase: DHRS9.
* Androsterone <=> Androsterone glucuronide. Androsterone + UDP-glucuronate <=> Androsterone glucuronide + UDP (R02478, EC 2.4.1.17). Catalysed by glucuronosyltransferase: 128399523, 128400798, 128400799, 128400800, 128401060, 128401106.
* Progesterone <=> 5beta-Pregnane-3,20-dione. 5beta-Pregnane-3,20-dione + Acceptor <=> Progesterone + Reduced acceptor (R02215, EC 1.3.99.6). Catalysed by 3-oxo-5-beta-steroid 4-dehydrogenase: AKR1D1.
* Progesterone <=> 11beta-Hydroxyprogesterone. Progesterone + 2 Reduced ferredoxin + Oxygen + 2 H+ <=> 11beta-Hydroxyprogesterone + 2 Oxidized ferredoxin + H2O (R02218, EC 1.14.15.4). Catalysed by steroid 11beta-monooxygenase: 128416955.
* 11beta-Hydroxyprogesterone <=> Corticosterone. 11beta-Hydroxyprogesterone + [Reduced NADPH---hemoprotein reductase] + Oxygen <=> Corticosterone + [Oxidized NADPH---hemoprotein reductase] + H2O (R03849, EC 1.14.14.16). Catalysed by steroid 21-monooxygenase: 128409040.
* Progesterone <=> 5beta-Pregnane-3,20-dione. Progesterone + NADPH + H+ <=> 5beta-Pregnane-3,20-dione + NADP+ (R02219, EC 1.3.1.3). Catalysed by 3-oxo-5-beta-steroid 4-dehydrogenase: AKR1D1.
* Dehydroepiandrosterone <=> Dehydroepiandrosterone sulfate. Dehydroepiandrosterone sulfate + H2O <=> Dehydroepiandrosterone + Sulfate (R03404, EC 3.1.6.2). Catalysed by steryl-sulfatase: STS.
* Dehydroepiandrosterone <=> Dehydroepiandrosterone sulfate. 3'-Phosphoadenylyl sulfate + Dehydroepiandrosterone <=> Adenosine 3',5'-bisphosphate + Dehydroepiandrosterone sulfate (R03405, EC 2.8.2.2). Catalysed by alcohol sulfotransferase: 128400022, SULT2A1, 128418550, 128418557.
* Estrone <=> Estradiol-17beta. Estradiol-17beta + NAD+ <=> Estrone + NADH + H+ (R02352, EC 1.1.1.51, 1.1.1.62). Catalysed by aldo-keto reductase family 1 member C3: 128421907, 128421908; 17beta-estradiol 17-dehydrogenase / very-long-chain 3-oxoacyl-CoA reductase: HSD17B12 (128413542); 17beta-estradiol 17-dehydrogenase / 3alpha(17beta)-hydroxysteroid dehydrogenase (NAD+): HSD17B2; 17beta-estradiol 17-dehydrogenase / all-trans-retinol dehydrogenase (NAD+) / 3alpha(17beta)-hydroxysteroid dehydrogenase (NAD+): 128405364, 128405390; 17beta-estradiol 17-dehydrogenase / 3alpha(17beta)-hydroxysteroid dehydrogenase (NAD+) / 3-oxoacyl-[acyl-carrier protein] reductase alpha subunit: HSD17B8; 17beta-estradiol 17-dehydrogenase / 3beta-hydroxysteroid 3-dehydrogenase: HSD17B7.
* Estradiol-17beta <=> 19-Oxotestosterone. 19-Oxotestosterone + Oxygen + [Reduced NADPH---hemoprotein reductase] <=> Estradiol-17beta + Formate + [Oxidized NADPH---hemoprotein reductase] + H2O (R03087, EC 1.14.14.14). Catalysed by aromatase: 128402012.
* 19-Oxotestosterone <=> 19-Hydroxytestosterone. 19-Hydroxytestosterone + [Reduced NADPH---hemoprotein reductase] + Oxygen <=> 19-Oxotestosterone + [Oxidized NADPH---hemoprotein reductase] + 2 H2O (R04761, EC 1.14.14.14). Catalysed by aromatase: 128402012.
* 19-Hydroxytestosterone <=> Testosterone. Testosterone + [Reduced NADPH---hemoprotein reductase] + Oxygen <=> 19-Hydroxytestosterone + [Oxidized NADPH---hemoprotein reductase] + H2O (R02501, EC 1.14.14.14). Catalysed by aromatase: 128402012.
* Testosterone <=> Androstenediol. Testosterone + H+ + NADH <=> Androstenediol + NAD+ (R02499, EC 1.1.1.145, 5.3.3.1). Catalysed by 3beta-hydroxy-Delta5-steroid dehydrogenase / steroid Delta-isomerase: HSD3B2.
* Androstenediol <=> Dehydroepiandrosterone. Androstenediol + NAD+ <=> Dehydroepiandrosterone + NADH + H+ (R03406, EC 1.1.1.51). Catalysed by aldo-keto reductase family 1 member C3: 128421907, 128421908.
* Androstenediol <=> Dehydroepiandrosterone. Androstenediol + NADP+ <=> Dehydroepiandrosterone + NADPH + H+ (R03407, EC 1.1.1.51). Catalysed by aldo-keto reductase family 1 member C3: 128421907, 128421908.
* Estriol <=> 16alpha-Hydroxyestrone. Estriol + NAD+ <=> 16alpha-Hydroxyestrone + NADH + H+ (R04681, EC 1.1.1.62). Catalysed by 17beta-estradiol 17-dehydrogenase / very-long-chain 3-oxoacyl-CoA reductase: HSD17B12; 17beta-estradiol 17-dehydrogenase / 3alpha(17beta)-hydroxysteroid dehydrogenase (NAD+): HSD17B2; 17beta-estradiol 17-dehydrogenase / all-trans-retinol dehydrogenase (NAD+) / 3alpha(17beta)-hydroxysteroid dehydrogenase (NAD+): 128405364, 128405390; 17beta-estradiol 17-dehydrogenase / 3alpha(17beta)-hydroxysteroid dehydrogenase (NAD+) / 3-oxoacyl-[acyl-carrier protein] reductase alpha subunit: HSD17B8; 17beta-estradiol 17-dehydrogenase / 3beta-hydroxysteroid 3-dehydrogenase: HSD17B7.
* Estriol <=> 16alpha-Hydroxyestrone. Estriol + NADP+ <=> 16alpha-Hydroxyestrone + NADPH + H+ (R04682, EC 1.1.1.62). Catalysed by 17beta-estradiol 17-dehydrogenase / very-long-chain 3-oxoacyl-CoA reductase: HSD17B12; 17beta-estradiol 17-dehydrogenase / 3alpha(17beta)-hydroxysteroid dehydrogenase (NAD+): HSD17B2; 17beta-estradiol 17-dehydrogenase / all-trans-retinol dehydrogenase (NAD+) / 3alpha(17beta)-hydroxysteroid dehydrogenase (NAD+): 128405364, 128405390; 17beta-estradiol 17-dehydrogenase / 3alpha(17beta)-hydroxysteroid dehydrogenase (NAD+) / 3-oxoacyl-[acyl-carrier protein] reductase alpha subunit: HSD17B8; 17beta-estradiol 17-dehydrogenase / 3beta-hydroxysteroid 3-dehydrogenase: HSD17B7.
* Estrone <=> Estradiol-17beta. Estradiol-17beta + NADP+ <=> Estrone + NADPH + H+ (R02353, EC 1.1.1.51, 1.1.1.62). Catalysed by aldo-keto reductase family 1 member C3: 128421907, 128421908; 17beta-estradiol 17-dehydrogenase / very-long-chain 3-oxoacyl-CoA reductase: HSD17B12; 17beta-estradiol 17-dehydrogenase / 3alpha(17beta)-hydroxysteroid dehydrogenase (NAD+): HSD17B2; 17beta-estradiol 17-dehydrogenase / all-trans-retinol dehydrogenase (NAD+) / 3alpha(17beta)-hydroxysteroid dehydrogenase (NAD+): 128405364, 128405390; 17beta-estradiol 17-dehydrogenase / 3alpha(17beta)-hydroxysteroid dehydrogenase (NAD+) / 3-oxoacyl-[acyl-carrier protein] reductase alpha subunit: HSD17B8; 17beta-estradiol 17-dehydrogenase / 3beta-hydroxysteroid 3-dehydrogenase: HSD17B7.
* Thymine <=> Thymidine. Thymidine + Orthophosphate <=> Thymine + 2-Deoxy-D-ribose 1-phosphate (R01570, EC 2.4.2.4). Catalysed by thymidine phosphorylase: TYMP (128421987).
* Thymidine <=> dTMP. ATP + Thymidine <=> ADP + dTMP (R01567, EC 2.7.1.21). Catalysed by thymidine kinase: TK1 (128407360), TK2 (128419236).
* dTMP <=> dTDP. dTDP + H2O <=> dTMP + Orthophosphate (R02092, EC 3.6.1.5). Catalysed by apyrase: ENTPD3, ENTPD8, ENTPD1.
* dTDP <=> dTTP. dTTP + H2O <=> dTDP + Orthophosphate (R02095, EC 3.6.1.5). Catalysed by apyrase: ENTPD3, ENTPD8, ENTPD1.
* dTTP <=> dTMP. dTTP + H2O <=> dTMP + Diphosphate (R11323, EC 3.6.1.9, 3.6.1.-). Catalysed by ectonucleotide pyrophosphatase/phosphodiesterase family member 1/3: ENPP1, ENPP3; putative bifunctional nucleoside triphosphate pyrophosphatase / methyltransferase: ASMTL.
* Thymidine <=> dTMP. dTMP + H2O <=> Thymidine + Orthophosphate (R01569, EC 3.1.3.5, 3.1.3.89). Catalysed by 5'-nucleotidase: NT5M, NT5C, NT5C1B, NT5C2, 128416424, NT5C1A, 128419964; 5'-deoxynucleotidase: HDDC2; 5'-nucleotidase: NT5E.
* iGb3-Cer + UDP-N-acetyl-D-galactosamine <=> iGb4-Cer. UDP-N-acetyl-D-galactosamine + iGb3-Cer <=> UDP + iGb4-Cer (R11321, EC 2.4.1.79). Catalysed by galactosylgalactosylglucosylceramide beta-D-acetylgalactosaminyltransferase: B3GALNT1.
* iGb4-Cer + UDP-N-acetyl-D-galactosamine <=> (Gal)2 (GalNAc)2 (Glc)1 (Cer)1. UDP-N-acetyl-D-galactosamine + iGb4-Cer <=> UDP + G02977 (R11322, EC 2.4.1.88). Catalysed by globoside alpha-N-acetylgalactosaminyltransferase: GBGT1 (128406620).
* Thomsen-Friedenreich antigen <=> Sialyl T antigen. CMP-N-acetylneuraminate + Thomsen-Friedenreich antigen <=> CMP + Sialyl T antigen (R05913, EC 2.4.3.4). Catalysed by beta-galactoside alpha-2,3-sialyltransferase (sialyltransferase 4A): ST3GAL1 (128417063); beta-galactoside alpha-2,3-sialyltransferase (sialyltransferase 4B): ST3GAL2 (128419087).
* Sialyl T antigen <=> (Gal)1 (GalNAc)1 (Neu5Ac)2 (Ser/Thr)1. CMP-N-acetylneuraminate + Sialyl T antigen <=> CMP + G00027 (R05914, EC 2.4.3.3, 2.4.3.7). Catalysed by N-acetylgalactosaminide alpha-2,6-sialyltransferase (sialyltransferase 7C): ST6GALNAC3 (128415593); N-acetylgalactosaminide alpha-2,6-sialyltransferase (sialyltransferase 7D): ST6GALNAC4 (128406539); alpha-N-acetylgalactosaminide alpha-2,6-sialyltransferase (sialyltransferase 7A): ST6GALNAC1 (128407536); alpha-N-acetylgalactosaminide alpha-2,6-sialyltransferase (sialyltransferase 7B): ST6GALNAC2 (128407533).
* (GalNAc)1 (GlcNAc)1 (Ser/Thr)1 <=> (Gal)1 (GalNAc)1 (GlcNAc)1 (Ser/Thr)1. UDP-D-galactose + G00031 <=> UDP + G00032 (R07628, EC 2.4.1.-). Catalysed by beta-1,4-galactosyltransferase 5: B4GALT5.
* Biotin <=> Biotinyl-5'-AMP. ATP + Biotin <=> Diphosphate + Biotinyl-5'-AMP (R01074, EC 6.3.4.10, 6.3.4.11, 6.3.4.15, 6.3.4.9). Catalysed by biotin---protein ligase: HLCS (128413015).
* Biotinyl-5'-AMP <=> Holo-[carboxylase]. Biotinyl-5'-AMP + Apo-[carboxylase] <=> AMP + Holo-[carboxylase] (R05145, EC 6.3.4.10, 6.3.4.11, 6.3.4.15, 6.3.4.9). Catalysed by biotin---protein ligase: HLCS.
* HCO3- <=> CO2. HCO3- + H+ <=> CO2 + H2O (R10092, EC 4.2.1.1). Catalysed by carbonic anhydrase: CA12 (128402098), CA14 (128403868), CA5A (128419362); carbonic anhydrase 2: 128417293; carbonic anhydrase 4: 128400898, CA4 (128403058).
* Starch <=> alpha-D-Glucose. Starch + H2O <=> D-Glucose + Starch (R01790, EC 3.2.1.3). Catalysed by maltase-glucoamylase: SI.
* Maltose <=> D-Glucose. Maltose + H2O <=> 2 D-Glucose (R00028, EC 3.2.1.20). Catalysed by alpha-glucosidase: 128422290; maltase-glucoamylase: SI; lysosomal alpha-glucosidase: 128401907, GAA; neutral alpha-glucosidase C: GANC.
* S-Adenosyl-L-homocysteine <=> S-Adenosyl-L-methionine. S-Adenosyl-L-methionine + Glycine <=> S-Adenosyl-L-homocysteine + Sarcosine (R00367, EC 2.1.1.20). Catalysed by glycine N-methyltransferase: GNMT (128411262).
* 6-Pyruvoyltetrahydropterin <=> 6-Lactoyl-5,6,7,8-tetrahydropterin. 6-Lactoyl-5,6,7,8-tetrahydropterin + NADP+ <=> 6-Pyruvoyltetrahydropterin + NADPH + H+ (R04285, EC 1.1.1.184, 1.1.1.21). Catalysed by aldehyde reductase: 128422028, 128422830; carbonyl reductase 1: 128413007, 128413008.
* 6-Lactoyl-5,6,7,8-tetrahydropterin <=> Tetrahydrobiopterin. Tetrahydrobiopterin + NADP+ <=> 6-Lactoyl-5,6,7,8-tetrahydropterin + NADPH + H+ (R01813, EC 1.1.1.153). Catalysed by sepiapterin reductase: SPR.
* Tetrahydrobiopterin <=> Dihydrobiopterin. Dihydrobiopterin + NADH + H+ <=> Tetrahydrobiopterin + NAD+ (R01793, EC 1.5.1.34). Catalysed by dihydropteridine reductase: QDPR (128420796).
* 7,8-Dihydrobiopterin <=> Sepiapterin. 7,8-Dihydrobiopterin + NADP+ <=> Sepiapterin + NADPH + H+ (R02975, EC 1.1.1.153, 1.1.1.184). Catalysed by sepiapterin reductase: SPR; carbonyl reductase 1: 128413007, 128413008.
* Tetrahydrobiopterin <=> Dihydrobiopterin. Dihydrobiopterin + NADPH + H+ <=> Tetrahydrobiopterin + NADP+ (R01794, EC 1.5.1.34). Catalysed by dihydropteridine reductase: QDPR.
* Tetrahydrobiopterin <=> 4a-Hydroxytetrahydrobiopterin. L-Phenylalanine + Tetrahydrobiopterin + Oxygen <=> L-Tyrosine + 4a-Hydroxytetrahydrobiopterin (R07211, EC 1.14.16.1). Catalysed by phenylalanine-4-hydroxylase: PAH.
* 4a-Hydroxytetrahydrobiopterin <=> Dihydrobiopterin. 4a-Hydroxytetrahydrobiopterin <=> Dihydrobiopterin + H2O (R04734, EC 4.2.1.96). Catalysed by 4a-hydroxytetrahydrobiopterin dehydratase: PCBD2 (128407887), PCBD1 (128413950).
* Tetrahydrobiopterin <=> 4a-Hydroxytetrahydrobiopterin. L-Tyrosine + Tetrahydrobiopterin + Oxygen <=> 3,4-Dihydroxy-L-phenylalanine + 4a-Hydroxytetrahydrobiopterin (R07212, EC 1.14.16.2). Catalysed by tyrosine 3-monooxygenase: TH, 128422499.
* Tetrahydrobiopterin <=> 4a-Hydroxytetrahydrobiopterin. L-Tryptophan + Tetrahydrobiopterin + Oxygen <=> 5-Hydroxy-L-tryptophan + 4a-Hydroxytetrahydrobiopterin (R07213, EC 1.14.16.4). Catalysed by tryptophan 5-monooxygenase: TPH1, TPH2.
* Tetrahydrobiopterin <=> 6-(1'-Hydroxy-2'-oxopropyl)-tetrahydropterin. Tetrahydrobiopterin + NADP+ <=> 6-(1'-Hydroxy-2'-oxopropyl)-tetrahydropterin + NADPH + H+ (R11764, EC 1.1.1.21). Catalysed by aldehyde reductase: 128422028, 128422830.
* 6-(1'-Hydroxy-2'-oxopropyl)-tetrahydropterin <=> 6-Pyruvoyltetrahydropterin. 6-(1'-Hydroxy-2'-oxopropyl)-tetrahydropterin + NADP+ <=> 6-Pyruvoyltetrahydropterin + NADPH + H+ (R11763, EC 1.1.1.153, 1.1.1.213). Catalysed by sepiapterin reductase: SPR; aldo-keto reductase family 1 member C3: 128421907, 128421908.
* Tetrahydrobiopterin <=> 7,8-Dihydrobiopterin. Tetrahydrobiopterin + NADP+ <=> 7,8-Dihydrobiopterin + NADPH + H+ (R11765, EC 1.5.1.3). Catalysed by dihydrofolate reductase: 128423129.
* Naringenin <=> Naringenin 7-O-beta-D-glucoside. Naringenin 7-O-beta-D-glucoside + H2O <=> Naringenin + beta-D-Glucose (R13081, EC 3.2.1.21). Catalysed by beta-glucosidase: 128418816; beta-glucosidase: 128420714.
* N-Acetylneuraminate <=> N-Acetyl-D-mannosamine. N-Acetylneuraminate <=> N-Acetyl-D-mannosamine + Pyruvate (R01811, EC 4.1.3.3). Catalysed by N-acetylneuraminate lyase: NPL (128415198).
* Tyramine <=> 4-Hydroxyphenylacetaldehyde. Tyramine + H2O + Oxygen <=> 4-Hydroxyphenylacetaldehyde + Ammonia + Hydrogen peroxide (R02382, EC 1.4.3.21, 1.4.3.4). Catalysed by monoamine oxidase: 128413076, MAOB; primary-amine oxidase: 128400000, 128400002, 128413452, 128413467.
* Very-long-chain acyl-CoA <=> Very-long-chain trans-2,3-dehydroacyl-CoA. Very-long-chain acyl-CoA + NADP+ <=> Very-long-chain trans-2,3-dehydroacyl-CoA + NADPH + H+ (R10828, EC 1.3.1.93). Catalysed by very-long-chain enoyl-CoA reductase: TECR (128407661), 128415460.
* 1,3-Diaminopropane <=> 3-Aminopropanal. 1,3-Diaminopropane + Oxygen + H2O <=> 3-Aminopropanal + Ammonia + Hydrogen peroxide (R03139, EC 1.4.3.21). Catalysed by primary-amine oxidase: 128400000, 128400002, 128413452, 128413467.
* (S)-4-Hydroxymandelonitrile <=> Dhurrin. Dhurrin + H2O <=> (S)-4-Hydroxymandelonitrile + beta-D-Glucose (R10035, EC 3.2.1.21). Catalysed by beta-glucosidase: 128418816; beta-glucosidase: 128420714.
* Sphinganine <=> Sphinganine 1-phosphate. ATP + Sphinganine <=> ADP + Sphinganine 1-phosphate (R02976, EC 2.7.1.91). Catalysed by sphingosine kinase: SPHK2, SPHK1.
* Sphinganine 1-phosphate <=> Ethanolamine phosphate. Sphinganine 1-phosphate <=> Ethanolamine phosphate + Hexadecanal (R02464, EC 4.1.2.27). Catalysed by sphinganine-1-phosphate aldolase: SGPL1.
* Ethanolamine phosphate <=> Acetaldehyde. Ethanolamine phosphate + H2O <=> Acetaldehyde + Ammonia + Orthophosphate (R00748, EC 4.2.3.2). Catalysed by ethanolamine-phosphate phospho-lyase: ETNPPL (128421274).
* Sphinganine <=> Dihydroceramide. Dihydroceramide + H2O <=> Fatty acid + Sphinganine (R06518, EC 3.5.1.23). Catalysed by dihydroceramidase: ACER3 (128412488); acid ceramidase: ASAH1; neutral ceramidase: ASAH2.
* Sphinganine <=> Sphinganine 1-phosphate. Sphinganine 1-phosphate + H2O <=> Sphinganine + Orthophosphate (R06520, EC 3.1.3.4). Catalysed by phospholipid phosphatase: 128404767, PLPP2, PLPP3, PLPP1; sphingosine-1-phosphate phosphatase 1: SGPP1 (128422385); sphingosine-1-phosphate phosphotase 2: SGPP2 (128414568).
* Phytosphingosine <=> Phytoceramide. Phytoceramide + H2O <=> Fatty acid + Phytosphingosine (R06528, EC 3.5.1.23). Catalysed by acid ceramidase: ASAH1; neutral ceramidase: ASAH2.
* N-Acylsphingosine <=> Ceramide 1-phosphate. ATP + N-Acylsphingosine <=> ADP + Ceramide 1-phosphate (R01495, EC 2.7.1.138). Catalysed by ceramide kinase: 128404915, CERK (128422510).
* N-Acylsphingosine <=> Sphingosine. Acyl-CoA + Sphingosine <=> CoA + N-Acylsphingosine (R01496, EC 2.3.1.291, 2.3.1.297, 2.3.1.299). Catalysed by sphingoid base N-stearoyltransferase: CERS1; sphingoid base N-palmitoyltransferase: CERS5, CERS6; very-long-chain ceramide synthase: CERS2, CERS4.
* Sphingosine <=> Psychosine. UDP-alpha-D-galactose + Sphingosine <=> UDP + Psychosine (R01928, EC 2.4.1.47). Catalysed by ceramide galactosyltransferase: 128413684, UGT8.
* Sphingosine <=> Sphingosine 1-phosphate. Sphingosine 1-phosphate + H2O <=> Sphingosine + Orthophosphate (R06521, EC 3.1.3.4). Catalysed by phospholipid phosphatase: 128404767, PLPP2, PLPP3, PLPP1; sphingosine-1-phosphate phosphatase 1: SGPP1; sphingosine-1-phosphate phosphotase 2: SGPP2.
* Sphingosine <=> Psychosine. Psychosine + H2O <=> D-Galactose + Sphingosine (R13179, EC 3.2.1.46). Catalysed by galactosylceramidase: GALC (128408195).
